Aliivibrio_sp_A2_bc49_testmultiplegenomes (TheMEMOLab/SalmonMicrobialGenomeAtlas_SMGA): Phenylalanine metabolism
Organism: an organism or community that the file does not name
4 reactions and 11 genes.
The model file names no subsystems; reactions are grouped by the subsystem or pathway that their identifiers have in BiGG, VMH, KEGG or MetaCyc, so a group may be only a fragment of its pathway.

- Nicotinamide adenine dinucleotide + Coenzyme A + Acetaldehyde <-> H+ + Nicotinamide adenine dinucleotide - reduced + Acetyl-CoA in the cytosol. acetaldehyde NAD plus oxidoreductase CoA acetylating (EC 1.2.1.10), encoded by (Aliivibrio_sp._A2_bc49__testmultiplegenomes.RAST.CDS.4083 or Aliivibrio_sp._A2_bc49__testmultiplegenomes.RAST.CDS.1441 or Aliivibrio_sp._A2_bc49__testmultiplegenomes.RAST.CDS.1155 or Aliivibrio_sp._A2_bc49__testmultiplegenomes.RAST.CDS.4080) or Aliivibrio_sp._A2_bc49__testmultiplegenomes.RAST.CDS.1441.
- 2-Oxoglutarate + L-Phenylalanine <-> L-Glutamate + Phenylpyruvate in the cytosol. L Phenylalanine 2 oxoglutarate aminotransferase (EC 2.6.1.1, 2.6.1.5, 2.6.1.57), encoded by Aliivibrio_sp._A2_bc49__testmultiplegenomes.RAST.CDS.1335 or (Aliivibrio_sp._A2_bc49__testmultiplegenomes.RAST.CDS.3074 or Aliivibrio_sp._A2_bc49__testmultiplegenomes.RAST.CDS.801).
- H2O + 2-Oxopent-4-enoate -> 4-Hydroxy-2-oxopentanoate in the cytosol. R02601 (EC 4.2.1.80), encoded by Aliivibrio_sp._A2_bc49__testmultiplegenomes.RAST.CDS.1293.
- 4 H+ + Nicotinamide adenine dinucleotide + (3S)-3-Hydroxyadipyl-CoA <-> Nicotinamide adenine dinucleotide - reduced + 3-Oxoadipyl-CoA in the cytosol. S 3 hydroxyacyl CoA NAD plus oxidoreductase (EC 1.1.1.157, 1.1.1.35), encoded by Aliivibrio_sp._A2_bc49__testmultiplegenomes.RAST.CDS.2411 or Aliivibrio_sp._A2_bc49__testmultiplegenomes.RAST.CDS.444 or Aliivibrio_sp._A2_bc49__testmultiplegenomes.RAST.CDS.445.

Genes: Aliivibrio_sp._A2_bc49__testmultiplegenomes.RAST.CDS.4083, Aliivibrio_sp._A2_bc49__testmultiplegenomes.RAST.CDS.1441, Aliivibrio_sp._A2_bc49__testmultiplegenomes.RAST.CDS.1155, Aliivibrio_sp._A2_bc49__testmultiplegenomes.RAST.CDS.4080, Aliivibrio_sp._A2_bc49__testmultiplegenomes.RAST.CDS.1335, Aliivibrio_sp._A2_bc49__testmultiplegenomes.RAST.CDS.3074, Aliivibrio_sp._A2_bc49__testmultiplegenomes.RAST.CDS.801, Aliivibrio_sp._A2_bc49__testmultiplegenomes.RAST.CDS.1293, Aliivibrio_sp._A2_bc49__testmultiplegenomes.RAST.CDS.2411, Aliivibrio_sp._A2_bc49__testmultiplegenomes.RAST.CDS.444, Aliivibrio_sp._A2_bc49__testmultiplegenomes.RAST.CDS.445